Glycolysis / Gluconeogenesis in an organism or community that the file does not name
Subsystem of ArabidopsisCoreModel (ankueken/network_reduction_by_balanced_complexes), a genome-scale metabolic model of an organism or community that the file does not name. It holds 8 reactions.
The model file names no subsystems; reactions are grouped by the subsystem or pathway that their identifiers have in BiGG, VMH, KEGG or MetaCyc, so a group may be only a fragment of its pathway.

reaction | equation | compartment | EC | gene rule | PMID
Triose-phosphate isomerase | GAP -> DHAP | chloroplast | 5.3.1.1 | - | -
Triose-phosphate isomerase | DHAP -> GAP | chloroplast | 5.3.1.1 | - | -
Glucose-6-phosphate isomerase | F6P -> G6P | chloroplast | 5.3.1.9 | - | -
Glucose-6-phosphate isomerase | G6P -> F6P | chloroplast | 5.3.1.9 | - | -
Triose-phosphate isomerase | GAP -> DHAP | cytosol | 5.3.1.1 | - | -
Triose-phosphate isomerase | DHAP -> GAP | cytosol | 5.3.1.1 | - | -
Glucose-6-phosphate isomerase | F6P -> G6P | cytosol | 5.3.1.9 | - | -
Glucose-6-phosphate isomerase | G6P -> F6P | cytosol | 5.3.1.9 | - | -